One subsystem of AGORA 1.03 Prevotella disiens FB035-09AN, a genome-scale metabolic model of Prevotella disiens FB035-09AN: 9 reactions and 2 genes.

reaction | equation | compartment | EC | gene rule | PMID
Isoleucine Transaminase | 2-Oxoglutarate + L-isoleucine <-> 3-methyl-2-oxopentanoate + L-glutamate(1-) | cytosol | 2.6.1.42 | 866771.4.peg.2408 | -
2-oxoisovalerate dehydrogenase (acylating; 3-methyl-2-oxopentanoate) | 3-methyl-2-oxopentanoate + CoA + NAD+ -> 2-methylbutanoyl-CoA(4-) + CO2 + NADH | cytosol | 1.2.1, 1.2.1.25 | unknown gene | -
Leucine Transaminase | 2-Oxoglutarate + L-leucine <-> 4-methyl-2-oxopentanoate + L-glutamate(1-) | cytosol | 2.6.1.42, 2.6.1.6, 2.6.1.67 | 866771.4.peg.2408 | -
2-oxoisovalerate dehydrogenase (acylating; 4-methyl-2-oxopentaoate) | 4-methyl-2-oxopentanoate + CoA + NAD+ <-> CO2 + Isovaleryl-CoA + NADH | cytosol | 1.2.1, 1.2.1.25 | unknown gene | -
Valine Transaminase | 2-Oxoglutarate + L-valine <-> 3-methyl-2-oxobutanoate + L-glutamate(1-) | cytosol | 2.6.1.42, 2.6.1.6 | 866771.4.peg.2408 | -
2-oxoisovalerate dehydrogenase (acylating; 3-methyl-2-oxobutanoate) | 3-methyl-2-oxobutanoate + CoA + NAD+ -> CO2 + isobutyryl-CoA(4-) + NADH | cytosol | 1.2.1.25 | - | -
Leucine oxidation by gut bacteria | 2 H2O + 3 L-leucine -> CO2 + 2 Isocaproate + Isovalerate, 3-Methylbutanoate + 3 Ammonium | cytosol | - | - | -
Methylmalonyl Coenzyme A Decarboxylase | H+ + (S)-methylmalonyl-CoA(5-) -> CO2 + Propanoyl-CoA | cytosol | 4.1.1.41, 4.1.1.9 | g.3459.peg.1864 | -
Valine oxidation by gut bacteria | 4 H2O + 5 L-valine -> CO2 + H+ + 6 Isobutyrate, 2-Methylpropanoate + 5 Ammonium | cytosol | - | - | -

Subsystem: Valine, leucine, and isoleucine metabolism